One subsystem of Gut microbiome atlas model msp_1979, a genome-scale metabolic model of Lachnospiraceae bacterium UBA3273 (metagenomic species pangenome msp_1979): 5 reactions.
The model file names no subsystems; reactions are grouped by the subsystem or pathway that their identifiers have in BiGG, VMH, KEGG or MetaCyc, so a group may be only a fragment of its pathway.

1. gamma-Amino-gamma-cyanobutanoate aminohydrolase, EC 3.5.5.1
   NH3 + L-Glutamate → 2 H2O + H+ + 4-Amino-4-cyanobutanoic acid  (cytosol)

2. amygdalin beta-glucosidase, EC 3.2.1.117
   H2O + (R)-Amygdalin → D-Glucose + (R)-Prunasin  (cytosol)

3. (R)-Prunasin beta-D-glucohydrolase, EC 3.2.1.118
   H2O + (R)-Prunasin → D-Glucose + Mandelonitrile  (cytosol)

4. alpha-Aminopropiononitrile aminohydrolase, EC 3.5.5.1
   NH3 + Alanine → 2 H2O + H+ + alpha-Aminopropiononitrile  (cytosol)

5. nitrilase, EC 3.5.5.1
   NH3 + L-Alanine → 2 H2O + H+ + alpha-Aminopropiononitrile  (cytosol)

Subsystem: Cyanoamino acid metabolism